Pathway: Microbial metabolism in diverse environments - Nordella sp. HKS 07 (part 1 of 3)
KEGG pathway noh01120
Organism: Nordella sp. HKS 07 (Prokaryotes > Bacteria > Alphaproteobacteria > Nordella)
Genes are placed on KEGG's reference pathway by orthology. The organism may not use every step.
Class: Pathway map

## Pentose phosphate pathway (Pentose phosphate cycle) (module M00004, complete in this genome)
(1) beta-D-Glucose 6-phosphate <=> D-Glucono-1,5-lactone 6-phosphate. beta-D-Glucose 6-phosphate + NADP+ <=> D-Glucono-1,5-lactone 6-phosphate + NADPH + H+ (R02736, EC 1.1.1.363, 1.1.1.49). Catalysed by glucose-6-phosphate 1-dehydrogenase: zwf (G5V57_13560), zwf (G5V57_27140). Alternatively: beta-D-Glucose 6-phosphate + NAD+ <=> D-Glucono-1,5-lactone 6-phosphate + NADH + H+ (R10907, EC 1.1.1.363). Catalysed by glucose-6-phosphate 1-dehydrogenase: zwf.
(2) D-Glucono-1,5-lactone 6-phosphate <=> 6-Phospho-D-gluconate. D-Glucono-1,5-lactone 6-phosphate + H2O <=> 6-Phospho-D-gluconate (R02035, EC 3.1.1.31). Catalysed by 6-phosphogluconolactonase: pgl (G5V57_13565); 6-phosphogluconolactonase: G5V57_17520.
(3) 6-Phospho-D-gluconate <=> D-Ribulose 5-phosphate. 6-Phospho-D-gluconate + NADP+ <=> D-Ribulose 5-phosphate + CO2 + NADPH + H+ (R01528, EC 1.1.1.44). Catalysed by 6-phosphogluconate dehydrogenase: gnd (G5V57_27145), gnd (G5V57_31160). Alternatively: 6-Phospho-D-gluconate + NAD+ <=> D-Ribulose 5-phosphate + CO2 + NADH + H+ (R10221, EC 1.1.1.343). Catalysed by 6-phosphogluconate dehydrogenase: gnd.
(4) D-Ribulose 5-phosphate <=> D-Xylulose 5-phosphate (R01529, EC 5.1.3.1). Catalysed by ribulose-phosphate 3-epimerase: G5V57_15365.
(5) From the product of step 3: D-Ribulose 5-phosphate <=> D-Ribose 5-phosphate. D-Ribose 5-phosphate <=> D-Ribulose 5-phosphate (R01056, EC 5.3.1.6). Catalysed by ribose 5-phosphate isomerase A: rpiA (G5V57_21715); ribose 5-phosphate isomerase B: G5V57_09350.
(6) D-Ribose 5-phosphate + D-Xylulose 5-phosphate <=> Sedoheptulose 7-phosphate + D-Glyceraldehyde 3-phosphate. Sedoheptulose 7-phosphate + D-Glyceraldehyde 3-phosphate <=> D-Ribose 5-phosphate + D-Xylulose 5-phosphate (R01641, EC 2.2.1.1). Catalysed by transketolase: G5V57_00275, G5V57_00280, tkt (G5V57_03460), tkt (G5V57_20340), G5V57_33040, G5V57_33045.
(7) Sedoheptulose 7-phosphate + D-Glyceraldehyde 3-phosphate <=> D-Erythrose 4-phosphate + D-Fructose 6-phosphate (R08575, EC 2.2.1.2). Catalysed by transaldolase: fsa (G5V57_09575), tal (G5V57_27160).
(8) D-Erythrose 4-phosphate + D-Xylulose 5-phosphate <=> D-Fructose 6-phosphate + D-Glyceraldehyde 3-phosphate. D-Fructose 6-phosphate + D-Glyceraldehyde 3-phosphate <=> D-Erythrose 4-phosphate + D-Xylulose 5-phosphate (R01067, EC 2.2.1.1). Catalysed by transketolase: G5V57_00275, G5V57_00280, tkt, G5V57_33040, G5V57_33045.
(9) D-Fructose 6-phosphate <=> alpha-D-Glucose 6-phosphate. alpha-D-Glucose 6-phosphate <=> D-Fructose 6-phosphate (R13199, EC 5.3.1.9). Catalysed by glucose-6-phosphate isomerase: pgi (G5V57_13150).
(10) alpha-D-Glucose 6-phosphate <=> beta-D-Glucose 6-phosphate (R02739, EC 5.3.1.9). Catalysed by glucose-6-phosphate isomerase: pgi.

## Entner-Doudoroff pathway, glucose-6P => glyceraldehyde-3P + pyruvate (module M00008, complete in this genome)
(1) beta-D-Glucose 6-phosphate <=> D-Glucono-1,5-lactone 6-phosphate. Reaction R02736 (zwf), as in step 1 of module M00004.
(2) D-Glucono-1,5-lactone 6-phosphate <=> 6-Phospho-D-gluconate. Reaction R02035 (pgl, G5V57_17520), as in step 2 of module M00004.
(3) 6-Phospho-D-gluconate <=> 2-Dehydro-3-deoxy-6-phospho-D-gluconate. 6-Phospho-D-gluconate <=> 2-Dehydro-3-deoxy-6-phospho-D-gluconate + H2O (R02036, EC 4.2.1.12). Catalysed by phosphogluconate dehydratase: G5V57_13570.
(4) 2-Dehydro-3-deoxy-6-phospho-D-gluconate <=> D-Glyceraldehyde 3-phosphate + Pyruvate (R05605, EC 4.1.2.14). Catalysed by 2-dehydro-3-deoxyphosphogluconate aldolase / (4S)-4-hydroxy-2-oxoglutarate aldolase: eda (G5V57_13575).

## Pentose phosphate pathway, archaea, fructose-6P => ribose-5P (module M00580, complete in this genome)
(1) D-Fructose 6-phosphate <=> D-arabino-Hex-3-ulose 6-phosphate. D-arabino-Hex-3-ulose 6-phosphate <=> D-Fructose 6-phosphate (R05339, EC 5.3.1.27). Catalysed by 6-phospho-3-hexuloisomerase: G5V57_00565.
(2) D-arabino-Hex-3-ulose 6-phosphate <=> D-Ribulose 5-phosphate. D-Ribulose 5-phosphate + Formaldehyde <=> D-arabino-Hex-3-ulose 6-phosphate (R05338, EC 4.1.2.43). Catalysed by 3-hexulose-6-phosphate synthase: G5V57_00560.
(3) D-Ribulose 5-phosphate <=> D-Ribose 5-phosphate. Reaction R01056 (rpiA, G5V57_09350), as in step 5 of module M00004.

## Phosphate acetyltransferase-acetate kinase pathway, acetyl-CoA => acetate (module M00579, complete in this genome)
(1) Acetyl-CoA <=> Acetyl phosphate. Acetyl-CoA + Orthophosphate <=> CoA + Acetyl phosphate (R00230, EC 2.3.1.8). Catalysed by phosphate acetyltransferase: G5V57_12235.
(2) Acetyl phosphate <=> Acetate. ATP + Acetate <=> ADP + Acetyl phosphate (R00315, EC 2.7.2.1). Catalysed by acetate kinase: G5V57_22260.

## CAM (Crassulacean acid metabolism), dark (module M00168, complete in this genome)
(1) Phosphoenolpyruvate + CO2 <=> Oxaloacetate. Orthophosphate + Oxaloacetate <=> H2O + Phosphoenolpyruvate + CO2 (R00345, EC 4.1.1.31). Catalysed by phosphoenolpyruvate carboxylase: G5V57_24985.
(2) Oxaloacetate <=> (S)-Malate. (S)-Malate + NAD+ <=> Oxaloacetate + NADH + H+ (R00342, EC 1.1.1.37). Catalysed by malate dehydrogenase: mdh (G5V57_09625).

## CAM (Crassulacean acid metabolism), light (module M00169, complete in this genome)
(1) (S)-Malate <=> Pyruvate + CO2. (S)-Malate + NADP+ <=> Pyruvate + CO2 + NADPH + H+ (R00216, EC 1.1.1.40). Catalysed by malate dehydrogenase (oxaloacetate-decarboxylating)(NADP+): G5V57_14080, G5V57_24050.
(2) Pyruvate <=> Phosphoenolpyruvate. ATP + Pyruvate + Orthophosphate <=> AMP + Phosphoenolpyruvate + Diphosphate (R00206, EC 2.7.9.1). Catalysed by pyruvate, orthophosphate dikinase: G5V57_16920.

## Ethylmalonyl pathway (module M00373, partly present)
(1) Acetyl-CoA <=> Acetoacetyl-CoA. 2 Acetyl-CoA <=> CoA + Acetoacetyl-CoA (R00238, EC 2.3.1.9). Catalysed by acetyl-CoA C-acetyltransferase: G5V57_04285, G5V57_10855.
(2) Acetoacetyl-CoA <=> (R)-3-Hydroxybutanoyl-CoA. (R)-3-Hydroxybutanoyl-CoA + NADP+ <=> Acetoacetyl-CoA + NADPH + H+ (R01977, EC 1.1.1.36). Catalysed by acetoacetyl-CoA reductase: G5V57_10850.
(3) (R)-3-Hydroxybutanoyl-CoA <=> Crotonoyl-CoA. (R)-3-Hydroxybutanoyl-CoA <=> Crotonoyl-CoA + H2O (R03027, EC 4.2.1.55). Catalysed by 3-hydroxybutyryl-CoA dehydratase: G5V57_16305.
(4) Crotonoyl-CoA <=> (2S)-Ethylmalonyl-CoA. (2S)-Ethylmalonyl-CoA + NADP+ <=> Crotonoyl-CoA + CO2 + NADPH + H+ (R09291, EC 1.3.1.85). Catalysed by crotonyl-CoA carboxylase/reductase: ccrA (G5V57_10405).
(5) (2S)-Ethylmalonyl-CoA <=> (2R)-Ethylmalonyl-CoA (R09979, EC 5.1.99.1). Catalysed by methylmalonyl-CoA/ethylmalonyl-CoA epimerase: mce (G5V57_27800), G5V57_31105.
(6) (2R)-Ethylmalonyl-CoA <=> (2S)-Methylsuccinyl-CoA (R09292, EC 5.4.99.63). Catalysed by ethylmalonyl-CoA mutase: G5V57_10415.
(7) (2S)-Methylsuccinyl-CoA <=> 2-Methylfumaryl-CoA. (2S)-Methylsuccinyl-CoA + Electron-transferring flavoprotein <=> 2-Methylfumaryl-CoA + Reduced electron-transferring flavoprotein (R09293, EC 1.3.8.12). Catalysed by (2S)-methylsuccinyl-CoA dehydrogenase: G5V57_10340.
(8) 2-Methylfumaryl-CoA <=> L-erythro-3-Methylmalyl-CoA. L-erythro-3-Methylmalyl-CoA <=> 2-Methylfumaryl-CoA + H2O (R05076, EC 4.2.1.148). Catalysed by 2-methylfumaryl-CoA hydratase: G5V57_10435.
(9) L-erythro-3-Methylmalyl-CoA <=> Propanoyl-CoA + Glyoxylate. Propanoyl-CoA + Glyoxylate <=> L-erythro-3-Methylmalyl-CoA (R00934, EC 4.1.3.24). Catalysed by malyl-CoA/(S)-citramalyl-CoA lyase: G5V57_13010.
(10) Glyoxylate <=> L-Malyl-CoA. L-Malyl-CoA <=> Acetyl-CoA + Glyoxylate (R00473, EC 4.1.3.24). Catalysed by malyl-CoA/(S)-citramalyl-CoA lyase: G5V57_13010.
(11) L-Malyl-CoA <=> (S)-Malate. Reaction R10612. No gene is listed for this step.
(12) From the product of step 9: Propanoyl-CoA <=> (S)-Methylmalonyl-CoA. ATP + Propanoyl-CoA + HCO3- <=> ADP + Orthophosphate + (S)-Methylmalonyl-CoA (R01859, EC 6.4.1.3). Catalysed by propionyl-CoA carboxylase alpha subunit: G5V57_28260; propionyl-CoA carboxylase beta subunit: G5V57_27615.
(13) (S)-Methylmalonyl-CoA <=> (R)-Methylmalonyl-CoA. (R)-Methylmalonyl-CoA <=> (S)-Methylmalonyl-CoA (R02765, EC 5.1.99.1). Catalysed by methylmalonyl-CoA/ethylmalonyl-CoA epimerase: mce, G5V57_31105.
(14) (R)-Methylmalonyl-CoA <=> Succinyl-CoA (R00833, EC 5.4.99.2). Catalysed by methylmalonyl-CoA mutase: scpA (G5V57_18885), G5V57_18890.

## Reductive pentose phosphate cycle (Calvin cycle) (module M00165, partly present)
(1) CO2 + D-Ribulose 1,5-bisphosphate <=> 3-Phospho-D-glycerate. Reaction R00024. No gene is listed for this step.
(2) 3-Phospho-D-glycerate <=> 3-Phospho-D-glyceroyl phosphate. ATP + 3-Phospho-D-glycerate <=> ADP + 3-Phospho-D-glyceroyl phosphate (R01512, EC 2.7.2.3). Catalysed by phosphoglycerate kinase: G5V57_03465.
(3) 3-Phospho-D-glyceroyl phosphate <=> D-Glyceraldehyde 3-phosphate. D-Glyceraldehyde 3-phosphate + Orthophosphate + NAD+ <=> 3-Phospho-D-glyceroyl phosphate + NADH + H+ (R01061, EC 1.2.1.12). Catalysed by glyceraldehyde 3-phosphate dehydrogenase (phosphorylating): gap (G5V57_15370).
(4) D-Glyceraldehyde 3-phosphate <=> Glycerone phosphate (R01015, EC 5.3.1.1). Catalysed by triosephosphate isomerase (TIM): G5V57_27430.
(5) D-Glyceraldehyde 3-phosphate + Glycerone phosphate <=> D-Fructose 1,6-bisphosphate. D-Fructose 1,6-bisphosphate <=> Glycerone phosphate + D-Glyceraldehyde 3-phosphate (R01068, EC 4.1.2.13). Catalysed by fructose-bisphosphate aldolase, class I: G5V57_03470.
(6) D-Fructose 1,6-bisphosphate <=> D-Fructose 6-phosphate. D-Fructose 1,6-bisphosphate + H2O <=> D-Fructose 6-phosphate + Orthophosphate (R00762, EC 3.1.3.11). Catalysed by fructose-1,6-bisphosphatase II / sedoheptulose-1,7-bisphosphatase: glpX (G5V57_30875).
(7) D-Fructose 6-phosphate + D-Glyceraldehyde 3-phosphate <=> D-Erythrose 4-phosphate + D-Xylulose 5-phosphate. Reaction R01067 (G5V57_00275, G5V57_00280, tkt, G5V57_33040, G5V57_33045), as in step 8 of module M00004.
(8) D-Erythrose 4-phosphate + Glycerone phosphate <=> Sedoheptulose 1,7-bisphosphate. Sedoheptulose 1,7-bisphosphate <=> Glycerone phosphate + D-Erythrose 4-phosphate (R01829, EC 4.1.2.13). Catalysed by fructose-bisphosphate aldolase, class I: G5V57_03470.
(9) From the product of step 7: D-Erythrose 4-phosphate + D-Fructose 6-phosphate <=> Sedoheptulose 7-phosphate + D-Glyceraldehyde 3-phosphate. Reaction R08575 (fsa, tal), as in step 7 of module M00004.
(10) From the product of step 8: Sedoheptulose 1,7-bisphosphate <=> Sedoheptulose 7-phosphate. Sedoheptulose 1,7-bisphosphate + H2O <=> Sedoheptulose 7-phosphate + Orthophosphate (R01845, EC 3.1.3.11, 3.1.3.37). Catalysed by fructose-1,6-bisphosphatase II / sedoheptulose-1,7-bisphosphatase: glpX.
(11) Sedoheptulose 7-phosphate + D-Glyceraldehyde 3-phosphate <=> D-Ribose 5-phosphate + D-Xylulose 5-phosphate. Reaction R01641 (G5V57_00275, G5V57_00280, tkt, G5V57_33040, G5V57_33045), as in step 6 of module M00004.
(12) D-Ribose 5-phosphate <=> D-Ribulose 5-phosphate. Reaction R01056 (rpiA, G5V57_09350), as in step 5 of module M00004.
(13) From the product of step 11: D-Xylulose 5-phosphate <=> D-Ribulose 5-phosphate. Reaction R01529 (G5V57_15365), as in step 4 of module M00004.
(14) D-Ribulose 5-phosphate <=> D-Ribulose 1,5-bisphosphate. Reaction R01523. No gene is listed for this step.

## Reductive citrate cycle (Arnon-Buchanan cycle) (module M00173, partly present)
(1) Acetyl-CoA <=> Pyruvate. 2 Reduced ferredoxin + Acetyl-CoA + CO2 + 2 H+ <=> 2 Oxidized ferredoxin + Pyruvate + CoA (R01196, EC 1.2.7.11). Catalysed by 2-oxoglutarate/2-oxoacid ferredoxin oxidoreductase subunit beta: G5V57_01560.
(2) Pyruvate <=> Phosphoenolpyruvate. Reaction R00206 (G5V57_16920), as in step 2 of module M00169.
(3) Phosphoenolpyruvate <=> Oxaloacetate. Reaction R00345 (G5V57_24985), as in step 1 of module M00168.
(4) Oxaloacetate <=> (S)-Malate. Reaction R00342 (mdh), as in step 2 of module M00168.
(5) (S)-Malate <=> Fumarate. (S)-Malate <=> Fumarate + H2O (R01082, EC 4.2.1.2). Catalysed by fumarate hydratase, class II: fumC (G5V57_31910).
(6) Fumarate <=> Succinate. Quinone + Succinate <=> Hydroquinone + Fumarate (R02164, EC 1.3.5.1). Catalysed by succinate dehydrogenase flavoprotein subunit: G5V57_09810; succinate dehydrogenase iron-sulfur subunit: G5V57_09815; succinate dehydrogenase membrane anchor subunit: sdhD (G5V57_09805).
(7) Succinate <=> Succinyl-CoA. ATP + Succinate + CoA <=> ADP + Orthophosphate + Succinyl-CoA (R00405, EC 6.2.1.5). Catalysed by succinyl-CoA synthetase alpha subunit: sucD (G5V57_09615); succinyl-CoA synthetase beta subunit: sucC (G5V57_09620).
(8) Succinyl-CoA <=> 2-Oxoglutarate. 2 Reduced ferredoxin + Succinyl-CoA + CO2 + 2 H+ <=> 2 Oxidized ferredoxin + 2-Oxoglutarate + CoA (R01197, EC 1.2.7.11, 1.2.7.3). Catalysed by 2-oxoglutarate/2-oxoacid ferredoxin oxidoreductase subunit beta: G5V57_01560.
(9) 2-Oxoglutarate <=> Isocitrate. Isocitrate + NADP+ <=> 2-Oxoglutarate + CO2 + NADPH + H+ (R00267, EC 1.1.1.42). Catalysed by isocitrate dehydrogenase: G5V57_30925.
(10) Isocitrate <=> cis-Aconitate. Isocitrate <=> cis-Aconitate + H2O (R01900, EC 4.2.1.3). Catalysed by aconitate hydratase A / 2-methylisocitrate dehydratase: acnA (G5V57_07775).
(11) cis-Aconitate <=> Citrate. Citrate <=> cis-Aconitate + H2O (R01325, EC 4.2.1.3). Catalysed by aconitate hydratase A / 2-methylisocitrate dehydratase: acnA.
(12) Citrate <=> (3S)-Citryl-CoA. Reaction R01322. No gene is listed for this step.
(13) (3S)-Citryl-CoA <=> Oxaloacetate + Acetyl-CoA. Reaction R00354. No gene is listed for this step.

## Formaldehyde assimilation, serine pathway (module M00346, partly present)
(1) Glycine <=> L-Serine. 5,10-Methylenetetrahydrofolate + Glycine + H2O <=> Tetrahydrofolate + L-Serine (R00945, EC 2.1.2.1). Catalysed by glycine hydroxymethyltransferase: G5V57_26045, G5V57_29085.
(2) L-Serine <=> Hydroxypyruvate. L-Serine + Glyoxylate <=> Hydroxypyruvate + Glycine (R00588, EC 2.6.1.45). Catalysed by alanine-glyoxylate transaminase / serine-glyoxylate transaminase / serine-pyruvate transaminase: G5V57_13000.
(3) Hydroxypyruvate <=> D-Glycerate. D-Glycerate + NAD+ <=> Hydroxypyruvate + NADH + H+ (R01388, EC 1.1.1.26, 1.1.1.81). Catalysed by glyoxylate reductase: G5V57_14155; glyoxylate/hydroxypyruvate reductase: G5V57_04400, G5V57_14590.
(4) D-Glycerate <=> 2-Phospho-D-glycerate. D-Glycerate + ATP <=> 2-Phospho-D-glycerate + ADP (R08572, EC 2.7.1.165). Catalysed by glycerate 2-kinase: G5V57_32990.
(5) 2-Phospho-D-glycerate <=> Phosphoenolpyruvate. 2-Phospho-D-glycerate <=> Phosphoenolpyruvate + H2O (R00658, EC 4.2.1.11). Catalysed by enolase 1/2/3: eno (G5V57_27500).
(6) Phosphoenolpyruvate <=> Oxaloacetate. Reaction R00345 (G5V57_24985), as in step 1 of module M00168.
(7) Oxaloacetate <=> (S)-Malate. Reaction R00342 (mdh), as in step 2 of module M00168.
(8) (S)-Malate <=> L-Malyl-CoA. ATP + (S)-Malate + CoA <=> ADP + Orthophosphate + L-Malyl-CoA (R01256, EC 6.2.1.9). Catalysed by malate-CoA ligase subunit alpha: sucD (G5V57_12990); malate-CoA ligase subunit beta: G5V57_12995.
(9) L-Malyl-CoA <=> Glyoxylate. Reaction R00473 (G5V57_13010), as in step 10 of module M00373.
(10) Glyoxylate <=> Glycine. Reaction R00588 (G5V57_13000), as in step 2 of module M00346.

## Lysine degradation, bacteria, L-lysine => glutarate => succinate/acetyl-CoA (module M00957, partly present)
(1) L-Lysine <=> 5-Aminopentanamide. L-Lysine + Oxygen <=> 5-Aminopentanamide + CO2 + H2O (R00449, EC 1.13.12.2). Catalysed by lysine 2-monooxygenase: G5V57_10515.
(2) 5-Aminopentanamide <=> 5-Aminopentanoate. Reaction R02273. No gene is listed for this step.
(3) 5-Aminopentanoate <=> 5-Oxopentanoate. 5-Aminopentanoate + 2-Oxoglutarate <=> 5-Oxopentanoate + L-Glutamate (R02274, EC 2.6.1.48). Catalysed by 4-aminobutyrate aminotransferase / (S)-3-amino-2-methylpropionate transaminase / 5-aminovalerate transaminase: gabT (G5V57_09775).
(4) 5-Oxopentanoate <=> Glutarate. 5-Oxopentanoate + NAD+ + H2O <=> Glutarate + NADH + H+ (R02401, EC 1.2.1.20). Catalysed by succinate-semialdehyde dehydrogenase / glutarate-semialdehyde dehydrogenase: G5V57_16550, G5V57_21710.
(5) Glutarate + 2-Oxoglutarate <=> (S)-2-Hydroxyglutarate + Succinate. Reaction R12216. No gene is listed for this step.
(6) (S)-2-Hydroxyglutarate <=> 2-Oxoglutarate. Reaction R12217. No gene is listed for this step.
(7) From the product of step 4: Glutarate <=> Glutaryl-CoA. Reaction R13035. No gene is listed for this step.
(8) Glutaryl-CoA <=> Crotonoyl-CoA. Glutaryl-CoA + Electron-transferring flavoprotein <=> Crotonoyl-CoA + Reduced electron-transferring flavoprotein + CO2 (R02488, EC 1.3.8.6). Catalysed by glutaryl-CoA dehydrogenase: G5V57_18975.
(9) Crotonoyl-CoA <=> (S)-3-Hydroxybutanoyl-CoA. (S)-3-Hydroxybutanoyl-CoA <=> Crotonoyl-CoA + H2O (R03026, EC 4.2.1.17). Catalysed by enoyl-CoA hydratase: G5V57_13880.
(10) (S)-3-Hydroxybutanoyl-CoA <=> Acetoacetyl-CoA. (S)-3-Hydroxybutanoyl-CoA + NAD+ <=> Acetoacetyl-CoA + NADH + H+ (R01975, EC 1.1.1.35). Catalysed by 3-hydroxyacyl-CoA dehydrogenase: G5V57_08225.
(11) Acetoacetyl-CoA <=> Acetyl-CoA. Reaction R00238 (G5V57_04285, G5V57_10855), as in step 1 of module M00373.

## Assimilatory sulfate reduction, sulfate => H2S (module M00176, partly present)
(1) Sulfate <=> Adenylyl sulfate. ATP + Sulfate <=> Diphosphate + Adenylyl sulfate (R00529, EC 2.7.7.4). Catalysed by bifunctional enzyme CysN/CysC: cysN (G5V57_07140), cysN (G5V57_20695); sulfate adenylyltransferase subunit 2: cysD (G5V57_07130), cysD (G5V57_20685).
(2) Adenylyl sulfate <=> 3'-Phosphoadenylyl sulfate. ATP + Adenylyl sulfate <=> ADP + 3'-Phosphoadenylyl sulfate (R00509, EC 2.7.1.25). Catalysed by bifunctional enzyme CysN/CysC: cysN.
(3) 3'-Phosphoadenylyl sulfate <=> Sulfite. Thioredoxin + 3'-Phosphoadenylyl sulfate <=> Thioredoxin disulfide + Sulfite + Adenosine 3',5'-bisphosphate (R02021, EC 1.8.4.8). Catalysed by phosphoadenosine phosphosulfate reductase: G5V57_28980.
(4) Sulfite <=> Hydrogen sulfide. Hydrogen sulfide + 3 NADP+ + 3 H2O <=> Sulfite + 3 NADPH + 3 H+ (R00858, EC 1.8.1.2). Catalysed by sulfite reductase (NADPH) hemoprotein beta-component: G5V57_28970.

## Ectoine degradation, ectoine => aspartate (module M00919, partly present)
(1) Ectoine <=> N(alpha)-Acetyl-L-2,4-diaminobutyrate. Ectoine + H2O <=> N(alpha)-Acetyl-L-2,4-diaminobutyrate (R09800, EC 3.5.4.44). Catalysed by ectoine hydrolase: G5V57_08425, G5V57_30425.
(2) N(alpha)-Acetyl-L-2,4-diaminobutyrate <=> L-2,4-Diaminobutanoate. N(alpha)-Acetyl-L-2,4-diaminobutyrate + H2O <=> L-2,4-Diaminobutanoate + Acetate (R09801, EC 3.5.1.125). Catalysed by N2-acetyl-L-2,4-diaminobutanoate deacetylase: G5V57_02545, G5V57_19980, G5V57_20165, G5V57_24780.
(3) L-2,4-Diaminobutanoate <=> L-Aspartate 4-semialdehyde. L-Glutamate + L-Aspartate 4-semialdehyde <=> 2-Oxoglutarate + L-2,4-Diaminobutanoate (R06977, EC 2.6.1.76). Catalysed by L-2,4-diaminobutyrate transaminase: G5V57_22615.
(4) L-Aspartate 4-semialdehyde <=> L-Aspartate. Reaction R09805. No gene is listed for this step.

## Dissimilatory nitrate reduction, nitrate => ammonia (module M00530, partly present)
(1) Nitrate => Nitrite. Nitrite + Acceptor + H2O <=> Nitrate + Reduced acceptor (R00798, EC 1.7.99.-). Catalysed by nitrate reductase / nitrite oxidoreductase, alpha subunit: G5V57_02415; nitrate reductase / nitrite oxidoreductase, beta subunit: narH (G5V57_02420); nitrate reductase gamma subunit: narI (G5V57_02430); nitrate reductase (cytochrome): napA (G5V57_21555); nitrate reductase (cytochrome), electron transfer subunit: G5V57_21560. Alternatively: Nitrate + Hydroquinone <=> Nitrite + Quinone + H2O (R09497, EC 1.7.5.1). Catalysed by nitrate reductase / nitrite oxidoreductase, alpha subunit: G5V57_02415; nitrate reductase / nitrite oxidoreductase, beta subunit: narH; nitrate reductase gamma subunit: narI. Alternatively: 2 Ferrocytochrome + Nitrate <=> 2 Ferricytochrome + Nitrite + H2O (R03071, EC 1.9.6.1). Catalysed by nitrate reductase (cytochrome): napA.
(2) Nitrite <=> Ammonia. Reaction R00787 or R05712. No gene is listed for this step.

## Catechol ortho-cleavage, catechol => 3-oxoadipate (module M00568, partly present)
(1) Catechol <=> cis,cis-Muconate. Catechol + Oxygen <=> cis,cis-Muconate (R00817, EC 1.13.11.1). Catalysed by catechol 1,2-dioxygenase: catA (G5V57_09060).
(2) cis,cis-Muconate <=> (S)-5-Oxo-2,5-dihydrofuran-2-acetate. Reaction R06989. No gene is listed for this step.
(3) (S)-5-Oxo-2,5-dihydrofuran-2-acetate <=> 2-Oxo-2,3-dihydrofuran-5-acetate. Reaction R06990. No gene is listed for this step.
(4) 2-Oxo-2,3-dihydrofuran-5-acetate <=> 3-Oxoadipate. 2-Oxo-2,3-dihydrofuran-5-acetate + H2O <=> 3-Oxoadipate (R02991, EC 3.1.1.24). Catalysed by 3-oxoadipate enol-lactonase: pcaD (G5V57_21005).

## Further reactions
- Acetyl-CoA <=> Malonyl-CoA. ATP + Acetyl-CoA + HCO3- <=> ADP + Orthophosphate + Malonyl-CoA (R00742, EC 6.4.1.2). Catalysed by acetyl-CoA carboxylase, biotin carboxylase subunit: G5V57_06070, accC (G5V57_25215); acetyl-CoA carboxylase carboxyl transferase subunit alpha: G5V57_04955; acetyl-CoA carboxylase carboxyl transferase subunit beta: G5V57_13760.
- 3-Hydroxypropionyl-CoA <=> Propenoyl-CoA. 3-Hydroxypropionyl-CoA <=> Propenoyl-CoA + H2O (R03045, EC 4.2.1.17). Catalysed by enoyl-CoA hydratase: G5V57_13880.
- (3S)-Citramalyl-CoA <=> Acetyl-CoA + Pyruvate (R00237, EC 4.1.3.25). Catalysed by malyl-CoA/(S)-citramalyl-CoA lyase: G5V57_13010.
- Catechol <=> 2-Hydroxymuconate semialdehyde. Catechol + Oxygen <=> 2-Hydroxymuconate semialdehyde (R00816, EC 1.13.11.2). Catalysed by catechol 2,3-dioxygenase: G5V57_05625.
- 2-Hydroxymuconate <=> gamma-Oxalocrotonate (R03966, EC 5.3.2.6). Catalysed by 4-oxalocrotonate tautomerase: G5V57_01320, G5V57_10110.
- 2-Hydroxy-2,4-pentadienoate <=> 4-Hydroxy-2-oxopentanoate. 2-Hydroxy-2,4-pentadienoate + H2O <=> 4-Hydroxy-2-oxopentanoate (R02601, EC 4.2.1.80). Catalysed by 2-keto-4-pentenoate hydratase: G5V57_02715.
- 4-Methylcatechol <=> 2-Hydroxy-5-methyl-cis,cis-muconic semialdehyde. 4-Methylcatechol + Oxygen <=> 2-Hydroxy-5-methyl-cis,cis-muconic semialdehyde (R05295, EC 1.13.11.2). Catalysed by catechol 2,3-dioxygenase: G5V57_05625.
- 2-Hydroxy-5-methyl-cis,cis-muconate <=> 2-Oxo-5-methyl-cis-muconate (R05389, EC 5.3.2.6). Catalysed by 4-oxalocrotonate tautomerase: G5V57_01320, G5V57_10110.
- Oxaloacetate + Acetyl-CoA <=> Citrate. Citrate + CoA <=> Acetyl-CoA + H2O + Oxaloacetate (R00351, EC 2.3.3.1). Catalysed by citrate synthase: gltA (G5V57_27955).
- Isocitrate <=> Oxalosuccinate. Isocitrate + NADP+ <=> Oxalosuccinate + NADPH + H+ (R01899, EC 1.1.1.42). Catalysed by isocitrate dehydrogenase: G5V57_30925.
- Oxalosuccinate <=> 2-Oxoglutarate. Oxalosuccinate <=> 2-Oxoglutarate + CO2 (R00268, EC 1.1.1.42). Catalysed by isocitrate dehydrogenase: G5V57_30925.
- 2-Oxoglutarate <=> L-Glutamate. L-Glutamate + NADP+ + H2O <=> 2-Oxoglutarate + Ammonia + NADPH + H+ (R00248, EC 1.4.1.13). Catalysed by glutamate synthase (NADPH) large chain: gltB (G5V57_03880); glutamate synthase (NADPH) small chain: G5V57_03890.
- trans-Cinnamate <=> cis-3-(3-Carboxyethenyl)-3,5-cyclohexadiene-1,2-diol. trans-Cinnamate + Oxygen + NADH + H+ <=> cis-3-(3-Carboxyethenyl)-3,5-cyclohexadiene-1,2-diol + NAD+ (R06783, EC 1.14.12.19). Catalysed by 3-phenylpropionate/trans-cinnamate dioxygenase ferredoxin reductase component: G5V57_29030.
- Phenylacetic acid <=> Phenylacetyl-CoA. ATP + Phenylacetic acid + CoA <=> AMP + Diphosphate + Phenylacetyl-CoA (R02539, EC 6.2.1.30). Catalysed by phenylacetate-CoA ligase: G5V57_07565.
- 5-Carboxy-2-pentenoyl-CoA <=> (3S)-3-Hydroxyadipyl-CoA. 5-Carboxy-2-pentenoyl-CoA + H2O <=> (3S)-3-Hydroxyadipyl-CoA (R06942, EC 4.2.1.17). Catalysed by enoyl-CoA hydratase: G5V57_13880.
- (3S)-3-Hydroxyadipyl-CoA <=> 3-Oxoadipyl-CoA. (3S)-3-Hydroxyadipyl-CoA + NAD+ <=> 3-Oxoadipyl-CoA + NADH + H+ (R06941, EC 1.1.1.157). Catalysed by 3-hydroxybutyryl-CoA dehydrogenase: G5V57_10665.
- 3-Oxoadipyl-CoA <=> Succinyl-CoA. Succinyl-CoA + Acetyl-CoA <=> CoA + 3-Oxoadipyl-CoA (R00829, EC 2.3.1.174). Catalysed by 3-oxoadipyl-CoA thiolase: pcaF (G5V57_08340).
- Acetate <=> Acetyl-CoA. ATP + Acetate + CoA <=> AMP + Diphosphate + Acetyl-CoA (R00235, EC 6.2.1.1). Catalysed by acetyl-CoA synthetase: acs (G5V57_09895).
- Formate + Tetrahydrofolate <=> 10-Formyltetrahydrofolate. Tetrahydrofolate + Formate + ATP <=> ADP + Orthophosphate + 10-Formyltetrahydrofolate (R00943, EC 6.3.4.3). Catalysed by formate--tetrahydrofolate ligase: G5V57_10875.
- 10-Formyltetrahydrofolate <=> 5,10-Methenyltetrahydrofolate. 5,10-Methenyltetrahydrofolate + H2O <=> 10-Formyltetrahydrofolate + H+ (R01655, EC 3.5.4.9). Catalysed by methylenetetrahydrofolate dehydrogenase (NADP+) / methenyltetrahydrofolate cyclohydrolase: folD (G5V57_10185).
- 5,10-Methenyltetrahydrofolate <=> 5,10-Methylenetetrahydrofolate. 5,10-Methylenetetrahydrofolate + NADP+ <=> 5,10-Methenyltetrahydrofolate + NADPH (R01220, EC 1.5.1.5). Catalysed by methylenetetrahydrofolate dehydrogenase (NADP+) / methenyltetrahydrofolate cyclohydrolase: folD.
- 5,10-Methylenetetrahydrofolate <=> 5-Methyltetrahydrofolate. 5-Methyltetrahydrofolate + NAD+ <=> 5,10-Methylenetetrahydrofolate + NADH + H+ (R07168, EC 1.5.1.54). Catalysed by methylenetetrahydrofolate reductase (NADH): G5V57_19155, G5V57_32240, metF (G5V57_32400).
- Naphthalene <=> cis-1,2-Dihydronaphthalene-1,2-diol. Naphthalene + Oxygen + NADH + H+ <=> cis-1,2-Dihydronaphthalene-1,2-diol + NAD+ (R02968, EC 1.14.12.12). Catalysed by naphthalene 1,2-dioxygenase ferredoxin reductase component: G5V57_28305.
- Maleic acid <=> Fumarate (R01087, EC 5.2.1.1). Catalysed by maleate isomerase: G5V57_06920.
- (2R)-3-Sulfolactate <=> 3-Sulfopyruvate. (2R)-3-Sulfolactate + NAD+ <=> 3-Sulfopyruvate + NADH + H+ (R07136, EC 1.1.1.37). Catalysed by malate dehydrogenase: mdh.
